One subsystem of Glutamicibacter_sp_S1_bc1_testmultiplegenomes (TheMEMOLab/SalmonMicrobialGenomeAtlas_SMGA), a genome-scale metabolic model of an organism or community that the file does not name: 8 reactions and 8 genes.

- 2 ATP + L-glutamine + H2O + Bicarbonate => 2 ADP + Carbamoyl phosphate + L-glutamate + 2 H+ + phosphate in the cytosol. Carbamoyl-Phosphate Synthase (Glutamine-Hydrolysing) (EC 6.3.5.5), encoded by Glutamicibacter_sp._S1_bc1__testmultiplegenomes.RAST.CDS.71 and Glutamicibacter_sp._S1_bc1__testmultiplegenomes.RAST.CDS.70.
- L-aspartate + Carbamoyl phosphate => N-Carbamoyl-L-aspartate + H+ + phosphate in the cytosol. aspartate carbamoyltransferase (EC 2.1.3.2), encoded by Glutamicibacter_sp._S1_bc1__testmultiplegenomes.RAST.CDS.74.
- (S)-dihydroorotate + H2O <=> N-Carbamoyl-L-aspartate + H+ in the cytosol. Dihydroorotase (EC 3.5.2.3), encoded by Glutamicibacter_sp._S1_bc1__testmultiplegenomes.RAST.CDS.73.
- ATP + L-glutamine + H2O + UTP => ADP + CTP + L-glutamate + 2 H+ + phosphate in the cytosol. CTP Synthase (Glutamine) (EC 6.3.4.2), encoded by Glutamicibacter_sp._S1_bc1__testmultiplegenomes.RAST.CDS.3253.
- (S)-dihydroorotate + Ubiquinone-8 => Orotate + Ubiquinol-8 in the cytosol. dihydoorotic acid dehydrogenase (quinone8), encoded by Glutamicibacter_sp._S1_bc1__testmultiplegenomes.RAST.CDS.29.
- Orotate + 5-Phospho-alpha-D-ribose 1-diphosphate => Orotidine 5-phosphate + Diphosphate in the cytosol. Orotidine-5-phosphate pyrophosphate phosphoribosyltransferase, encoded by Glutamicibacter_sp._S1_bc1__testmultiplegenomes.RAST.CDS.2181.
- H+ + Orotidine 5-phosphate => CO2 + UMP in the cytosol. Orotidine-5-Phosphate Decarboxylase (EC 4.1.1.23), encoded by Glutamicibacter_sp._S1_bc1__testmultiplegenomes.RAST.CDS.69.
- (S)-dihydroorotate + Menaquinone 8 => Menaquinol 8 + Orotate in the cytosol. dihydroorotic acid (menaquinone-8), encoded by Glutamicibacter_sp._S1_bc1__testmultiplegenomes.RAST.CDS.29.

Genes: Glutamicibacter_sp._S1_bc1__testmultiplegenomes.RAST.CDS.74, Glutamicibacter_sp._S1_bc1__testmultiplegenomes.RAST.CDS.71, Glutamicibacter_sp._S1_bc1__testmultiplegenomes.RAST.CDS.70, Glutamicibacter_sp._S1_bc1__testmultiplegenomes.RAST.CDS.3253, Glutamicibacter_sp._S1_bc1__testmultiplegenomes.RAST.CDS.29, Glutamicibacter_sp._S1_bc1__testmultiplegenomes.RAST.CDS.73, Glutamicibacter_sp._S1_bc1__testmultiplegenomes.RAST.CDS.69, Glutamicibacter_sp._S1_bc1__testmultiplegenomes.RAST.CDS.2181

Subsystem: Pyrimidine synthesis